A KEGG organism pathway
Organism: Plasmodium falciparum HB3 (Eukaryotes > Protists > Alveolates > Apicomplexans)
Derived from the reference map by orthology, which does not show that the pathway is active here.

Reaction sequence 1 (genes listed for only part of it)
1) GTP => Formamidopyrimidine nucleoside triphosphate. GTP + H2O <=> Formamidopyrimidine nucleoside triphosphate (R00428, EC 3.5.4.16). Catalysed by GTP cyclohydrolase IA: PFHG_02925.
2) Formamidopyrimidine nucleoside triphosphate => 2,5-Diaminopyrimidine nucleoside triphosphate. Formamidopyrimidine nucleoside triphosphate + H2O <=> 2,5-Diaminopyrimidine nucleoside triphosphate + Formate (R05046, EC 3.5.4.16). Catalysed by GTP cyclohydrolase IA: PFHG_02925.
3) 2,5-Diaminopyrimidine nucleoside triphosphate <=> 2,5-Diamino-6-(5'-triphosphoryl-3',4'-trihydroxy-2'-oxopentyl)-amino-4-oxopyrimidine (R05048, EC 3.5.4.16). Catalysed by GTP cyclohydrolase IA: PFHG_02925.
4) 2,5-Diamino-6-(5'-triphosphoryl-3',4'-trihydroxy-2'-oxopentyl)-amino-4-oxopyrimidine => 7,8-Dihydroneopterin 3'-triphosphate. 7,8-Dihydroneopterin 3'-triphosphate + H2O <=> 2,5-Diamino-6-(5'-triphosphoryl-3',4'-trihydroxy-2'-oxopentyl)-amino-4-oxopyrimidine (R04639, EC 3.5.4.16). Catalysed by GTP cyclohydrolase IA: PFHG_02925.
5) 7,8-Dihydroneopterin 3'-triphosphate => Dihydroneopterin phosphate. Reaction R04638. No gene is listed for this step.
6) Dihydroneopterin phosphate => 7,8-Dihydroneopterin. Reaction R04621. No gene is listed for this step.
* Alternative to steps 5-6: 7,8-Dihydroneopterin 3'-triphosphate => 7,8-Dihydroneopterin. 7,8-Dihydroneopterin 3'-triphosphate + 3 H2O <=> 7,8-Dihydroneopterin + 3 Orthophosphate (R04620, EC 3.1.3.1). Catalysed by alkaline phosphatase D: PFHG_03345.
7) 7,8-Dihydroneopterin => 6-(Hydroxymethyl)-7,8-dihydropterin. Reaction R03504. No gene is listed for this step.
8) 6-(Hydroxymethyl)-7,8-dihydropterin => 6-Hydroxymethyl-7,8-dihydropterin diphosphate. ATP + 6-(Hydroxymethyl)-7,8-dihydropterin <=> AMP + 6-Hydroxymethyl-7,8-dihydropterin diphosphate (R03503, EC 2.7.6.3). Catalysed by 2-amino-4-hydroxy-6-hydroxymethyldihydropteridine diphosphokinase / dihydropteroate synthase: PFHG_02567.
9) From the product of step 7: 6-(Hydroxymethyl)-7,8-dihydropterin => Dihydropteroate. 6-(Hydroxymethyl)-7,8-dihydropterin + 4-Aminobenzoate <=> Dihydropteroate + H2O (R03066, EC 2.5.1.15). Catalysed by 2-amino-4-hydroxy-6-hydroxymethyldihydropteridine diphosphokinase / dihydropteroate synthase: PFHG_02567.
10) From the product of step 8: 6-Hydroxymethyl-7,8-dihydropterin diphosphate => Dihydropteroate. 6-Hydroxymethyl-7,8-dihydropterin diphosphate + 4-Aminobenzoate <=> Diphosphate + Dihydropteroate (R03067, EC 2.5.1.15). Catalysed by 2-amino-4-hydroxy-6-hydroxymethyldihydropteridine diphosphokinase / dihydropteroate synthase: PFHG_02567.
11) Dihydropteroate => Dihydrofolate. ATP + Dihydropteroate + L-Glutamate <=> ADP + Orthophosphate + Dihydrofolate (R02237, EC 6.3.2.12, 6.3.2.17). Catalysed by dihydrofolate synthase / folylpolyglutamate synthase: PFHG_00971.
12) Dihydrofolate <=> Tetrahydrofolate. Reaction R00936 or R00939. No gene is listed for this step.

Further reactions
* 7,8-Dihydroneopterin 3'-triphosphate => 6-(Hydroxymethyl)-7,8-dihydropterin. 7,8-Dihydroneopterin 3'-triphosphate <=> 6-(Hydroxymethyl)-7,8-dihydropterin + Glycolaldehyde triphosphate (R11719, EC 4.1.2.60). Catalysed by dihydroneopterin triphosphate aldolase (PTPS-III) / 6-pyruvoyltetrahydropterin synthase: PFHG_00633.
* 7,8-Dihydroneopterin 3'-triphosphate => 6-Pyruvoyltetrahydropterin. 7,8-Dihydroneopterin 3'-triphosphate <=> 6-Pyruvoyltetrahydropterin + Triphosphate (R04286, EC 4.2.3.12). Catalysed by dihydroneopterin triphosphate aldolase (PTPS-III) / 6-pyruvoyltetrahydropterin synthase: PFHG_00633.
* Tetrahydrofolate <=> THF-L-glutamate. ATP + Tetrahydrofolate + L-Glutamate <=> ADP + Orthophosphate + THF-L-glutamate (R00942, EC 6.3.2.17). Catalysed by dihydrofolate synthase / folylpolyglutamate synthase: PFHG_00971.
* 4a-Hydroxytetrahydrobiopterin => Dihydrobiopterin. 4a-Hydroxytetrahydrobiopterin <=> Dihydrobiopterin + H2O (R04734, EC 4.2.1.96). Catalysed by 4a-hydroxytetrahydrobiopterin dehydratase: PFHG_05063.
* THF-polyglutamate <=> THF-polyglutamate. ATP + THF-polyglutamate(n) + L-Glutamate <=> ADP + Orthophosphate + THF-polyglutamate(n+1) (R04241, EC 6.3.2.17). Catalysed by dihydrofolate synthase / folylpolyglutamate synthase: PFHG_00971.

Name of this pathway: Folate biosynthesis - Plasmodium falciparum HB3
KEGG pathway pfh00790
Class: Metabolism > Metabolism of cofactors and vitamins
